Pathway: Bacterial secretion system - Shigella boydii Sb227 (serotype 4)
KEGG pathway sbo03070
Organism: Shigella boydii Sb227 (serotype 4) (Prokaryotes > Bacteria > Enterobacteria > Shigella)
The steps and any description are KEGG's general ones. This genome's genes are matched to them by orthology.
Class: Environmental Information Processing > Membrane transport

Gram-negative bacteria secrete a wide range of proteins whose functions include biogenesis of organelles, such as pilli and flagella, nutrient acquisition, virulence, and efflux of drugs and other toxins. Six distinct secretion systems have been shown to mediate protein export through the inner and outer membranes of Gram-negative bacteria. These pathways are highly conserved throughout the Gram-negative bacterial species. In Gram-positive bacteria, secreted proteins are commonly translocated across the single membrane by the Sec pathway or the two-arginine (Tat) pathway.

[Genes]
* yacA (SBO_0085): conserved hypothetical protein [K13301]
* secA (SBO_0086): preprotein translocase [K03070; EC 7.4.2.8]
* yajC (SBO_0301): conserved hypothetical protein [K03210]
* secD (SBO_0302): SecD [K03072]
* secF (SBO_0303): SecF [K03074]
* ybeC (SBO_0491): conserved hypothetical protein [K03425]
* ffh (SBO_2746): GTP-binding export factor [K03106; EC 3.6.5.4]
* tolC (SBO_2893): TolC [K12340]
* gspE (SBO_3013): putative type II secretion protein [K02454; EC 7.4.2.8]
* gspF (SBO_3014): putative type II secretion protein [K02455]
* gspG (SBO_3015): putative type II secretion protein [K02456]
* gspH (SBO_3016): putative type II secretion protein [K02457]
* gspI (SBO_3017): putative type II secretion protein [K02458]
* gspJ (SBO_3018): putative type II secretion protein [K02459]
* gspK (SBO_3019): putative type II secretion protein [K02460]
* gspL (SBO_3020): GspL [K02461]
* gspM (SBO_3021): putative secretion pathway protein [K02462]
* secG (SBO_3207): SecG [K03075]
* prlA (SBO_3294): putative ATPase subunit of translocase [K03076]
* ftsY (SBO_3461): cell division membrane protein [K03110]
* secB (SBO_3615): SecB [K03071]
* yidC (SBO_3671): 60 kDa inner-membrane protein [K03217]
* SBO_3850: conserved hypothetical protein [K03116]
* SBO_3851: conserved hypothetical protein [K03117]
* yigU (SBO_3852): conserved hypothetical protein [K03118]
* secE (SBO_4001): preprotein translocase [K03073]

[Compounds on the reference map, across all species]
ATP
